Pathway: Nicotinate and nicotinamide metabolism - Helicobacter pylori B8
KEGG pathway hpl00760
Organism: Helicobacter pylori B8 (Prokaryotes > Bacteria > Campylobacterota > Helicobacter)
Genes are placed on KEGG's reference pathway by orthology. The organism may not use every step.
Class: Metabolism > Metabolism of cofactors and vitamins

[NAD biosynthesis, aspartate => quinolinate => NAD (module M00115, partly present)]
Step 1: L-Aspartate => Iminoaspartate. Reaction R00481 or R07410 or R07407. No gene is listed for this step.
Step 2: Iminoaspartate => Quinolinate. Quinolinate + 2 H2O + Orthophosphate <=> Iminoaspartate + Glycerone phosphate (R04292, EC 2.5.1.72). Catalysed by quinolinate synthase: nadA (HPB8_1527).
Step 3: Quinolinate => Nicotinate D-ribonucleotide. Nicotinate D-ribonucleotide + Diphosphate + CO2 <=> Quinolinate + 5-Phospho-alpha-D-ribose 1-diphosphate (R03348, EC 2.4.2.19). Catalysed by nicotinate-nucleotide pyrophosphorylase (carboxylating): nadC (HPB8_1526).
Step 4: Nicotinate D-ribonucleotide <=> Deamino-NAD+. ATP + Nicotinate D-ribonucleotide <=> Diphosphate + Deamino-NAD+ (R03005, EC 2.7.7.18). Catalysed by nicotinate-nucleotide adenylyltransferase: nadD (HPB8_142).
Step 5: Deamino-NAD+ => NAD+. ATP + Deamino-NAD+ + Ammonia <=> AMP + Diphosphate + NAD+ (R00189, EC 6.3.1.5). Catalysed by NAD+ synthase: nadE (HPB8_1235).

[Further reactions]
* Nicotinate D-ribonucleotide => Nicotinate D-ribonucleoside. Nicotinate D-ribonucleotide + H2O <=> Nicotinate D-ribonucleoside + Orthophosphate (R03346, EC 3.1.3.5). Catalysed by 5'/3'-nucleotidase: surE (HPB8_619).
* Nicotinate D-ribonucleoside <=> Nicotinate. Nicotinate D-ribonucleoside + Orthophosphate <=> Nicotinate + alpha-D-Ribose 1-phosphate + H+ (R02295, EC 2.4.2.1). Catalysed by purine-nucleoside phosphorylase: deoD (HPB8_314).
* Nicotinamide D-ribonucleotide <=> NAD+. ATP + Nicotinamide D-ribonucleotide <=> Diphosphate + NAD+ (R00137, EC 2.7.7.18). Catalysed by nicotinate-nucleotide adenylyltransferase: nadD.
* NAD+ => NADP+. ATP + NAD+ <=> ADP + NADP+ (R00104, EC 2.7.1.23). Catalysed by NAD+ kinase: ppnK (HPB8_1694).
* NAD+ => Nicotinamide. NAD+ + Histone N6-acetyl-L-lysine + H2O <=> Nicotinamide + Histone-L-lysine + O-Acetyl-ADP-ribose + H+ (R10633, EC 2.3.1.286). Catalysed by NAD-dependent protein deacetylase/lipoamidase: npdA (HPB8_221).
* NAD+ => Nicotinamide. NAD+ + Protein N6-acetyl-L-lysine + H2O <=> Nicotinamide + Protein lysine + O-Acetyl-ADP-ribose + H+ (R10634, EC 2.3.1.286). Catalysed by NAD-dependent protein deacetylase/lipoamidase: npdA.
* Nicotinamide D-ribonucleotide => Nicotinamide-beta-riboside. Nicotinamide D-ribonucleotide + H2O <=> Nicotinamide-beta-riboside + Orthophosphate (R02323, EC 3.1.3.5). Catalysed by 5'/3'-nucleotidase: surE.
* Nicotinamide-beta-riboside <=> Nicotinamide. Nicotinamide-beta-riboside + Orthophosphate <=> Nicotinamide + alpha-D-Ribose 1-phosphate (R02294, EC 2.4.2.1). Catalysed by purine-nucleoside phosphorylase: deoD.
